De Novo Triacylglycerol Biosynthesis TG(21:0/a-17:0/i-16:0) (SMP0035597, PW036499)

Organism: Homo sapiens
Category: Metabolic

Description:
A triglyceride (TG, triacylglycerol, TAG, or triacylglyceride) is an ester derived from glycerol and three fatty acids. Triglycerides are the main constituents of body fat in humans and other animals, as well as vegetable fat. They are also present in the blood to enable the bidirectional transference of adipose fat and blood glucose from the liver, and are a major component of human skin oils. (Wikipedia) De novo biosynthesis of triglycerides is also known as the phosphatidic acid pathway, and it is mainly associated with the liver and adipose tissue. All membrane-localized enzymes are coloured dark green in the image. First, dihydroxyacetone phosphate (or glycerone phosphate) from glycolysis is used by the cytosolic enzyme glycerol-3-phosphate dehydrogenase [NAD(+)] to synthesize sn-glycerol 3-phosphate. Second, the mitochondrial outer membrane enzyme glycerol-3-phosphate acyltransferase esterifies an acyl-group to the sn-1 position of sn-glycerol 3-phosphate to form 1-acyl-sn-glycerol 3-phosphate (lysophosphatidic acid or LPA). The next three steps are localized to the endoplasmic reticulum membrane. The enzyme 1-acyl-sn-glycerol-3-phosphate acyltransferase converts LPA into phosphatidic acid (1,2-diacyl-sn-glycerol 3-phosphate) by esterifying an acyl-group to the sn-2 position of the glycerol backbone. Next, magnesium-dependent phosphatidate phosphatase catalyzes the conversion of phosphatidic acid into diacylglycerol. Last, the enzyme diacylglycerol O-acyltransferase synthesizes triacylglycerol from diacylglycerol and a fatty acyl-CoA.

Reactions and transport:
1. NADH + Dihydroxyacetone phosphate + Hydrogen Ion => NAD + Glycerol 3-phosphate; enzyme: Glycerol-3-phosphate dehydrogenase [NAD(+)], cytoplasmic (GPD1)
2. Heneicosanoyl-CoA + Glycerol 3-phosphate => Coenzyme A + LPA(21:0/0:0); enzyme: Glycerol-3-phosphate acyltransferase 1, mitochondrial (GPAM)
3. Anteisoheptadecanoyl-CoA + LPA(21:0/0:0) => Coenzyme A + PA(21:0/a-17:0); enzyme: 1-acyl-sn-glycerol-3-phosphate acyltransferase alpha (AGPAT1)
4. Water + PA(21:0/a-17:0) => DG(21:0/a-17:0/0:0) + Phosphate; enzyme: Phosphatidate phosphatase LPIN1 (LPIN1)
5. Isohexadecanoyl-CoA + DG(21:0/a-17:0/0:0) => Coenzyme A + TG(21:0/a-17:0/i-16:0); enzyme: Diacylglycerol O-acyltransferase 1 (DGAT1)

Linked pathways:
Glycolysis via Dihydroxyacetone phosphate

Proteins:
Glycerol-3-phosphate acyltransferase 1, mitochondrial (GPAM, Q9HCL2); Glycerol-3-phosphate dehydrogenase [NAD(+)], cytoplasmic (GPD1, P21695); 1-acyl-sn-glycerol-3-phosphate acyltransferase alpha (AGPAT1, Q99943); Diacylglycerol O-acyltransferase 1 (DGAT1, O75907); Phosphatidate phosphatase LPIN1 (LPIN1, Q14693)

Metabolites:
Anteisoheptadecanoyl-CoA; Coenzyme A; DG(21:0/a-17:0/0:0); Dihydroxyacetone phosphate; Glycerol 3-phosphate; Heneicosanoyl-CoA; Hydrogen Ion; Isohexadecanoyl-CoA; LPA(21:0/0:0); NAD; NADH; PA(21:0/a-17:0); Phosphate; TG(21:0/a-17:0/i-16:0); Water

References:
PMID 18238778, PMID 21873652, PMID 16214399, PMID 8944226, PMID 24549054, PMID 7772607, PMID 14702039, PMID 17974005